One subsystem of 521097.5 (emmamglass/PATHGENN), a genome-scale metabolic model of Capnocytophaga ochracea DSM 7271: 5 reactions and 9 genes.
The model file names no subsystems; reactions are grouped by the subsystem or pathway that their identifiers have in BiGG, VMH, KEGG or MetaCyc, so a group may be only a fragment of its pathway.
Gene identifiers with a prefix, such as lbh:Lbuc_2021, appear to be sequence matches in KEGG and can belong to other species.

1. Hexokinase, EC 2.7.1.1, 2.7.1.2
   ATP + D-Glucose ⇌ D-glucose-6-phosphate + ADP + H+  (cytosol)
   Genes: lbh:Lbuc_2021 or myl:C3E77_01360

2. Dttp:Alpha-D-Glucose-1-Phosphate Thymidylyltransferase, EC 2.7.7.24
   TTP + Glucose-1-phosphate ⇌ PPi + dTDPglucose  (cytosol)
   Genes: cst:CLOST_0409 or coc:Coch_2130

3. Dtdp-Glucose 4,6-Dehydratase, EC 4.2.1.46
   dTDPglucose → dTDP-4-oxo-6-deoxy-D-glucose + H2O  (cytosol)
   Genes: coc:Coch_0216

4. dTDP-4-dehydro-6-deoxy-D-glucose 3,5-epimerase, EC 5.1.3.13
   dTDP-4-oxo-6-deoxy-D-glucose ⇌ dTDP-4-oxo-L-rhamnose  (cytosol)
   Genes: hbv:ABIV_0848 or sti:Sthe_0980 or coc:Coch_1244

5. Dtdp-4-Dehydrorhamnose Reductase, EC 1.1.1.133
   NADPH + H+ + dTDP-4-oxo-L-rhamnose ⇌ dTDP-rhamnose + NADP  (cytosol)
   Genes: coc:Coch_1207

Subsystem: Streptomycin biosynthesis